Gut microbiome atlas model msp_0092: Terpenoid backbone biosynthesis
Organism: Sutterella wadsworthensis 1 (metagenomic species pangenome msp_0092)
16 reactions.
The model file names no subsystems; reactions are grouped by the subsystem or pathway that their identifiers have in BiGG, VMH, KEGG or MetaCyc, so a group may be only a fragment of its pathway.

1. (R)-Mevalonate:NAD+ oxidoreductase (CoA-acetylating) (rxn01500), EC 1.1.1.88
   2 NAD + CoA + Mevalonic acid ⇌ 2 NADH + 2 H+ + HMG-CoA  (cytosol)

2. ATP:(R)-5-phosphomevalonate phosphotransferase (rxn02322), EC 2.7.4.2
   ATP + 5-phosphomevalonate ⇌ ADP + 5-diphosphomevalonate  (cytosol)

3. ATP:(R)-5-diphosphomevalonate carboxy-lyase (dehydrating) (rxn00829), EC 4.1.1.33
   ATP + 5-diphosphomevalonate → ADP + Phosphate + CO2 + Isopentenyldiphosphate  (cytosol)

4. Isopentenyl-diphosphate delta3-delta2-isomerase (rxn00830), EC 5.3.3.2
   Isopentenyldiphosphate ⇌ DMAPP  (cytosol)

5. Dimethylallyl-diphosphate:isopentenyl-diphosphate (rxn01213), EC 2.5.1.1, 2.5.1.10, 2.5.1.29
   Isopentenyldiphosphate + DMAPP → PPi + Geranyldiphosphate  (cytosol)

6. Geranyl-diphosphate:isopentenyl-diphosphate geranyltrans-transferase (rxn01466), EC 2.5.1.1, 2.5.1.10, 2.5.1.29
   Isopentenyldiphosphate + Geranyldiphosphate → PPi + Farnesyldiphosphate  (cytosol)

7. trans,trans-Farnesyl-diphosphate:isopentenyl-diphosphate (rxn01486), EC 2.5.1.29
   Isopentenyldiphosphate + Farnesyldiphosphate → PPi + Geranylgeranyl diphosphate  (cytosol)

8. decaprenyl synthase (rxn10785), EC 2.5.1.91
   7 Isopentenyldiphosphate + Farnesyldiphosphate → 7 PPi + all trans Decaprenyl diphosphate  (cytosol)

9. di-trans,poly-cis-Decaprenyl-diphosphate:isopentenyl-diphosphate (rxn04308), EC 2.5.1.31
   7 Isopentenyldiphosphate + trans,trans,cis-Geranylgeranyl diphosphate → 7 PPi + Bactoprenyl diphosphate  (cytosol)

10. CTP: 2-C-Methyl-D-erythritol 4-phosphate cytidylyltransferase (rxn03907), EC 2.7.7.60
   CTP + 2-C-methyl-D-erythritol4-phosphate ⇌ PPi + 4--cytidine5-diphospho-2-C-methyl-D-erythritol  (cytosol)

11. ATP: 4-(Cytidine 5'-diphospho)-2-C-methyl-D-erythritol (rxn03908), EC 2.7.1.148
   ATP + 4--cytidine5-diphospho-2-C-methyl-D-erythritol ⇌ ADP + 2-phospho-4--cytidine5-diphospho-2-C-methyl-D-erythritol  (cytosol)

12. 2-Phospho-4-(cytidine 5'-diphospho)-2-C-methyl-D-erythritol (rxn03910), EC 4.6.1.12
   CMP + 2-C-methyl-D-erythritol2-4-cyclodiphosphate → 2-phospho-4--cytidine5-diphospho-2-C-methyl-D-erythritol  (cytosol)

13. 1-Deoxy-D-xylulose-5-phosphate isomeroreductase (rxn03958), EC 1.1.1.267
   NADP + 2-C-methyl-D-erythritol4-phosphate ⇌ NADPH + H+ + 1-deoxy-D-xylulose5-phosphate  (cytosol)

14. (E)-4-hydroxy-3-methylbut-2-en-1-yl-diphosphate:oxidized ferredoxinoxidoreductase (hydrating) (rxn14070), EC 1.17.7.1
   2-C-methyl-D-erythritol2-4-cyclodiphosphate + 2 Reducedferredoxin ⇌ H2O + 1-Hydroxy-2-methyl-2-butenyl 4-diphosphate + 2 Oxidizedferredoxin  (cytosol)

15. isopentenyl-diphosphate:NAD(P)+ oxidoreductase (rxn04113), EC 1.17.1.2
   NADPH + H+ + 1-Hydroxy-2-methyl-2-butenyl 4-diphosphate → H2O + NADP + Isopentenyldiphosphate  (cytosol)

16. 1-hydroxy-2-methyl-2-(E)-butenyl 4-diphosphate reductase (dmpp) (rxn08352), EC 1.17.1.2
   NADH + H+ + 1-Hydroxy-2-methyl-2-butenyl 4-diphosphate → H2O + NAD + DMAPP  (cytosol)